coumarin biosynthesis (via 2-coumarate) in Blautia producta
Subsystem of YL58 (AGStecher/OMM12-Resource), a genome-scale metabolic model of Blautia producta. It holds 15 reactions and 4 genes.

reaction | equation | compartment | EC | gene rule | PMID
rxn00020_c0: cellobiose glucohydrolase | H2O + CELB → 2 beta-D-Glucose | cytosol | 3.2.1.21 | QQQ91644_1 or QQQ94715_1 or QQQ94729_1 or QQQ95052_1 | -
rxn00222_c0: cellobiose glucohydrolase | H2O + CELB → 2 D-Glucose | cytosol | 3.2.1.21 | QQQ91644_1 or QQQ94715_1 or QQQ94729_1 or QQQ95052_1 | -
rxn09978_c0: beta-glucosidase (methyl-alpha-D-glucoside) | H2O + alpha-Methyl-D-glucoside ⇌ D-Glucose + Methanol | cytosol | 3.2.1.21 | QQQ91644_1 or QQQ94715_1 or QQQ94729_1 or QQQ95052_1 | -
rxn09979_c0: beta-glucosidase | H2O + beta-Methylglucoside ⇌ D-Glucose + Methanol | cytosol | 3.2.1.21 | QQQ91644_1 or QQQ94715_1 or QQQ94729_1 or QQQ95052_1 | -
rxn03402_c0: beta-D-Glucosyl-2-coumarinate glucohydrolase | H2O + beta-D-Glucosyl-2-coumarinate → D-Glucose + 2-Coumarinate | cytosol | 3.2.1.21 | QQQ91644_1 or QQQ94715_1 or QQQ94729_1 or QQQ95052_1 | -
rxn06403_c0: D-Glucoside glucohydrolase | H2O + D-Glucoside → D-Glucose + ROH | cytosol | 3.2.1.21 | QQQ91644_1 or QQQ94715_1 or QQQ94729_1 or QQQ95052_1 | -
rxn06823_c0: Cyanoglycoside glucohydrolase | H2O + Cyanoglycoside → D-Glucose + Cyanohydrin | cytosol | 3.2.1.21 | QQQ91644_1 or QQQ94715_1 or QQQ94729_1 or QQQ95052_1 | -
rxn15007_c0: cellobiose glucohydrolase | H2O + beta-Cellobiose → 2 beta-D-Glucose | cytosol | 3.2.1.21 | QQQ91644_1 or QQQ94715_1 or QQQ94729_1 or QQQ95052_1 | -
rxn15033_c0: cellobiose glucohydrolase | H2O + alpha-Cellobiose → 2 ALPHA-D-GLUCOSE | cytosol | 3.2.1.21 | QQQ91644_1 or QQQ94715_1 or QQQ94729_1 or QQQ95052_1 | -
rxn15501_c0: Cyanoglycoside glucohydrolase | H2O + Cyanoglycoside → beta-D-Glucose + Cyanohydrin | cytosol | 3.2.1.21 | QQQ91644_1 or QQQ94715_1 or QQQ94729_1 or QQQ95052_1 | -
rxn15502_c0: Cyanoglycoside glucohydrolase | H2O + Cyanoglycoside → Cyanohydrin + ALPHA-D-GLUCOSE | cytosol | 3.2.1.21 | QQQ91644_1 or QQQ94715_1 or QQQ94729_1 or QQQ95052_1 | -
rxn15505_c0: beta-D-Glucosyl-2-coumarinate glucohydrolase | H2O + beta-D-Glucosyl-2-coumarinate → beta-D-Glucose + 2-Coumarinate | cytosol | 3.2.1.21 | QQQ91644_1 or QQQ94715_1 or QQQ94729_1 or QQQ95052_1 | -
rxn15506_c0: beta-D-Glucosyl-2-coumarinate glucohydrolase | H2O + beta-D-Glucosyl-2-coumarinate → 2-Coumarinate + ALPHA-D-GLUCOSE | cytosol | 3.2.1.21 | QQQ91644_1 or QQQ94715_1 or QQQ94729_1 or QQQ95052_1 | -
rxn15575_c0: 1,4-beta-D-Glucan glucohydrolase | H2O + Cellulose → beta-D-Glucose | cytosol | 3.2.1.21 | QQQ91644_1 or QQQ94715_1 or QQQ94729_1 or QQQ95052_1 | -
rxn90112_c0: Extracellular cellulose degradation | 499 H2O + Cellulose-e0 → 500 D-Glucose | extracellular space | 3.2.1.21 | QQQ91644_1 or QQQ94715_1 or QQQ94729_1 or QQQ95052_1 | -

Genes: QQQ91644_1, QQQ94715_1, QQQ94729_1, QQQ95052_1